# Secondary bile acid biosynthesis - Campylobacter jejuni subsp. jejuni 81116
KEGG pathway cju00121
Organism: Campylobacter jejuni subsp. jejuni 81116 (Prokaryotes > Bacteria > Campylobacterota > Campylobacter)
Projected from a reference pathway through KEGG orthologs, so not all of it need apply to this organism.
Class: Metabolism > Lipid metabolism

Genes:
C8J_0758: 7-alpha-hydroxysteroid dehydrogenase [K00076; EC 1.1.1.159]
